One subsystem of AGORA2 Salmonella enterica subsp enterica serovar Enteritidis str 77 2659, a genome-scale metabolic model of Salmonella enterica subsp enterica serovar Enteritidis str 77 2659, version 2.01: 23 reactions and 18 genes.

- chorismate + L-glutamine -> 4-amino-4-deoxychorismate + L-glutamate in the cytosol. 4-amino-4-deoxychorismate synthase (EC 2.6.1.85), encoded by 926035.3.104_21.peg or 926035.3.1779_22.peg.
- 4-amino-4-deoxychorismate -> 4-Aminobenzoate + H+ + Pyruvate in the cytosol. 4-aminobenzoate synthase (EC 4.1.3.38), encoded by 926035.3.3833.peg.
- 2-Amino-4-hydroxy-6-hydroxymethyl-7,8-dihydropteridine + 4-Aminobenzoate -> Dihydropteroate + H2O in the cytosol. dihydropteroate synthase (EC 2.5.1.15), encoded by SEEE2659_RS36645.
- ATP + Dihydropteroate + L-glutamate -> ADP + 7,8-Dihydrofolate + H+ + phosphate in the cytosol. dihydrofolate synthase (EC 6.3.2.12), encoded by 926035.3.3498_11_19.peg.
- 7,8-Dihydrofolate + NADP+ <-> Folate + NADPH in the cytosol. dihydrofolate reductase (EC 1.5.1.3), encoded by SEEE2659_RS33480.
- 7,8-Dihydrofolate + H+ + NADPH <-> NADP+ + 5,6,7,8-Tetrahydrofolate in the cytosol. Dihydrofolate Reductase (EC 1.5.1.3), encoded by 926035.3.2082_12.peg.
- ATP + L-glutamate + 5,6,7,8-Tetrahydrofolate -> ADP + H+ + phosphate + Tetrahydrofolyl-[Glu](2) in the cytosol. TetrahydrofolateL-glutamate gamma-ligase (ADP-forming) (EC 6.3.2.17), encoded by 926035.3.3498_11_19.peg.
- 2-Amino-4-hydroxy-6-hydroxymethyl-7,8-dihydropteridine diphosphate + 4-Aminobenzoate -> Dihydropteroate + Diphosphate in the cytosol. dihydropteroate synthase (EC 2.5.1.15), encoded by 926035.3.2760.peg.
- 10-Formyltetrahydrofolate + ATP + 4 L-glutamate -> 10-formyltetrahydrofolate-[Glu](5) + ADP + 3 H2O + H+ + phosphate in the cytosol. Folylpolyglutamate Synthetase (10Fthf) (EC 6.3.2.17), encoded by SEEE2659_RS40155 and SEEE2659_RS40155.
- meso-2,6-Diaminoheptanedioate + H2O + NADP+ <-> H+ + L-2-Amino-6-oxopimelate + NADPH + Ammonium in the cytosol. Meso-diaminopimelate D-dehydrogenase (EC 1.4.1.16), encoded by 926035.3.2468.peg or 926035.3.3492.peg.
- 7,8-dihydroneopterin 3-triphosphate(4-) + H2O -> Dihydroneopterin monophosphate + H+ + Diphosphate in the cytosol. Dihydroneopterin triphosphate pyrophosphatase (EC 3.6.1.-), no gene assigned.
- Dihydroneopterin monophosphate + H2O -> Dihydroneopterin + phosphate in the cytosol. Dihydroneopterin monophosphate dephosphorylase (EC 3.6.1.-), no gene assigned.
- Dihydroneopterin -> 2-Amino-4-hydroxy-6-hydroxymethyl-7,8-dihydropteridine + glycolaldehyde in the cytosol. dihydroneopterin aldolase (EC 4.1.2.25), encoded by 926035.3.2677_7.peg.
- 2-Amino-4-hydroxy-6-hydroxymethyl-7,8-dihydropteridine + ATP -> 2-Amino-4-hydroxy-6-hydroxymethyl-7,8-dihydropteridine diphosphate + AMP + H+ in the cytosol. 2-amino-4-hydroxy-6-hydroxymethyldihydropteridine diphosphokinase (EC 2.7.6.3), encoded by 926035.3.2189.peg.
- 5-formyltetrahydrofolate(2-) + ATP -> ADP + 5,10-Methenyltetrahydrofolate + phosphate in the cytosol. 5-Formethyltetrahydrofolate Cyclo-Ligase (EC 6.3.3.2), encoded by SEEE2659_RS35510.
- H2O + 5,10-Methenyltetrahydrofolate <-> 10-Formyltetrahydrofolate + H+ in the cytosol. Methenyltetrahydrofolate Cyclohydrolase (EC 3.5.4.9), encoded by SEEE2659_RS44495 and SEEE2659_RS44495.
- 10-Formyltetrahydrofolate + H2O -> Formate + H+ + 5,6,7,8-Tetrahydrofolate in the cytosol. formyltetrahydrofolate deformylase (EC 3.5.1.10), encoded by SEEE2659_RS33125.
- 5,10-Methylenetetrahydrofolate + NADP+ <-> 5,10-Methenyltetrahydrofolate + NADPH in the cytosol. Methylenetetrahydrofolate Dehydrogenase (NADP) (EC 1.5.1.5), encoded by SEEE2659_RS44495 and SEEE2659_RS44495.
- 5-Methyltetrahydrofolate + NADP+ <-> 2 H+ + 5,10-Methylenetetrahydrofolate + NADPH in the cytosol. methylenetetrahydrofolate reductase NADPH2 (EC 1.5.1.20), encoded by SEEE2659_RS32490.
- GTP + H2O -> Formamidopyrimidine nucleoside triphosphate in the cytosol. GTP 7, 8-8, 9-Dihydrolase (EC 3.5.4.16), encoded by SEEE2659_RS38880.
- Formamidopyrimidine nucleoside triphosphate + H2O -> 2,5-Diaminopyrimidine nucleoside triphosphate + Formate + H+ in the cytosol. Formamidopyrimidine Nucleoside Triphosphate 7, 8-8, 9-Dihydrolase (EC 3.5.4.16), encoded by SEEE2659_RS38880.
- 2,5-Diaminopyrimidine nucleoside triphosphate -> 2,5-Diamino-6-(5-triphosphoryl-3,4-trihydroxy-2-oxopentyl)- amino-4-oxopyrimidine in the cytosol. GTP 7, 8-8, 9-Dihydrolase (EC 3.5.4.16), encoded by SEEE2659_RS38880.
- 7,8-dihydroneopterin 3-triphosphate(4-) + H2O -> 2,5-Diamino-6-(5-triphosphoryl-3,4-trihydroxy-2-oxopentyl)- amino-4-oxopyrimidine in the cytosol. 2-Amino-4-Hydroxy-6- (Erythro-1, 2, 3-Trihydroxypropyl) Dihydropteridine Triphosphate 7, 8-8, 9-Dihydrolase (EC 3.5.4.16), encoded by SEEE2659_RS38880.

Subsystem: Folate metabolism